E. coli pyk5h (JBEI/jqmm): Cell Envelope Biosynthesis
Organism: Escherichia coli str. K-12 substr. MG1655
80 reactions and 64 genes.

1. ADP-D-glycero-D-manno-heptose epimerase (AGMHE), EC 5.1.3.20
   ADP D glycero D manno heptose → ADP L glycero D manno heptose  (cytosol)
   Genes: rfaD [b3619]

2. D-alanine-D-alanine ligase (reversible) (ALAALAr), EC 6.3.2.4
   2 D Alanine + ATP ⇌ ADP + D Alanyl D alanine + H + Phosphate  (cytosol)
   Genes: ddlA [b0381] or ddlB [b0092]

3. UDP-N-acetylmuramoyl-L-alanyl-D-glutamyl-meso-2,6-diaminopimeloyl-D-alanyl-D-alanine synthetase (UGMDDS), EC 6.3.2.10
   D Alanyl D alanine + ATP + UDP N acetylmuramoyl L alanyl D gamma glutamyl meso 2 6 diaminopimelate → ADP + H + Phosphate + UDP N acetylmuramoyl L alanyl D glutamyl meso 2 6 diaminopimeloyl D alanyl D alanine  (cytosol)
   Genes: murF [b0086]

4. Phospho-N-acetylmuramoyl-pentapeptide-transferase (meso-2,6-diaminopimelate) (PAPPT3), EC 2.7.8.13
   Undecaprenyl phosphate + UDP N acetylmuramoyl L alanyl D glutamyl meso 2 6 diaminopimeloyl D alanyl D alanine → Undecaprenyl diphospho N acetylmuramoyl L alanyl D glutamyl meso 2 6 diaminopimeloyl D alanyl D alanine + UMP  (cytosol)
   Genes: mraY [b0087]

5. UDP-N-acetylglucosamine-N-acetylmuramyl-(pentapeptide)pyrophosphoryl-undecaprenol N-acetylglucosamine transferase (UAGPT3), EC 2.4.1.227
   UDP N acetyl D glucosamine + Undecaprenyl diphospho N acetylmuramoyl L alanyl D glutamyl meso 2 6 diaminopimeloyl D alanyl D alanine → H + Undecaprenyl diphospho N acetylmuramoyl N acetylglucosamine L ala D glu meso 2 6 diaminopimeloyl D ala D ala + UDP  (cytosol)
   Genes: murG [b0090]

6. Peptidoglycan subunit synthesis (PPTGS)
   Undecaprenyl diphospho N acetylmuramoyl N acetylglucosamine L ala D glu meso 2 6 diaminopimeloyl D ala D ala → H + Peptidoglycan subunit of Escherichia coli + Undecaprenyl diphosphate  (cytosol)

7. Undecaprenyl-diphosphatase (UDCPDP)
   H2O + Undecaprenyl diphosphate → H + Phosphate + Undecaprenyl phosphate  (cytosol)

8. UDP-N-acetylglucosamine:undecaprenylphosphate N-acetylglucosamine -1-phosphate transferase (ACGAMT)
   UDP N acetyl D glucosamine + Undecaprenyl phosphate → UMP + Undecaprenyl diphospho N acetyl glucosamine  (cytosol)
   Genes: wecA [b3784]

9. UDP-N-acetyl-D-mannosaminuronic acid transferase (ACMAMUT), EC 2.4.1.180
   UDP N acetyl D mannosaminouronate + Undecaprenyl diphospho N acetyl glucosamine → H + UDP + Undecaprenyl diphospho N acetylglucosamine N acetylmannosaminuronate  (cytosol)
   Genes: rffM [b3794]

10. DTDP-N-4-acetamido-4,6-dideoxy-D-galactose transferase (AADDGT), EC 2.4.1.325
   dTDP 4 acetamido 4 6 dideoxy D galactose + Undecaprenyl diphospho N acetylglucosamine N acetylmannosaminuronate → dTDP + H + Undecaprenyl diphospho N acetylglucosamine N acetylmannosaminuronate N acetamido 4 6 dideoxy D galactose  (cytosol)
   Genes: wzyE [b3793]

11. ECA polymerization (Ecoli) (ECAP_EC)
   Undecaprenyl diphospho N acetylglucosamine N acetylmannosaminuronate N acetamido 4 6 dideoxy D galactose → Enterobacterial common antigen polysaccharide Ecoli + H + Undecaprenyl diphosphate  (cytosol)

12. Glucosamine-1-phosphate N-acetyltransferase (G1PACT), EC 2.3.1.157, 2.3.1.4
   Acetyl CoA + D Glucosamine 1 phosphate → N Acetyl D glucosamine 1 phosphate + Coenzyme A + H  (cytosol)
   Genes: glmU [b3730]

13. UDP-N-acetylglucosamine diphosphorylase (UAGDP), EC 2.7.7.23
   N Acetyl D glucosamine 1 phosphate + H + UTP → Diphosphate + UDP N acetyl D glucosamine  (cytosol)
   Genes: glmU [b3730]

14. UAG2Ei
   UDP N acetyl D glucosamine → UDP N acetyl D mannosamine  (cytosol)
   Genes: wecB [b3786]

15. UDP-N-acetyl-D-mannosamine oxidoreductase (UACMAMO), EC 1.1.1.336
   H2O + 2 Nicotinamide adenine dinucleotide + UDP N acetyl D mannosamine → 3 H + 2 Nicotinamide adenine dinucleotide reduced + UDP N acetyl D mannosaminouronate  (cytosol)
   Genes: wecC [b3787]

16. UDP-N-acetylglucosamine acyltransferase (UAGAAT), EC 2.3.1.129
   R 3 Hydroxytetradecanoyl acyl carrier protein + UDP N acetyl D glucosamine ⇌ acyl carrier protein + UDP 3 O 3 hydroxytetradecanoyl N acetylglucosamine  (cytosol)
   Genes: lpxA [b0181]

17. Acyl-[acyl-carrier-protein] synthetase (n-C14:0) (AACPS1), EC 6.2.1.20
   acyl carrier protein + ATP + tetradecanoate n C140 → AMP + Myristoyl ACP n C140ACP + Diphosphate  (cytosol)
   Genes: aas [b2836]

18. Endotoxin Synthesis (myristoyl transferase) (EDTXS2), EC 2.3.1.243
   KDO 2 lipid IV A with laurate + Myristoyl ACP n C140ACP → acyl carrier protein + KDO 2 lipid A  (cytosol)
   Genes: lpxM [b1855]

19. Acyl-[acyl-carrier-protein] synthetase  (n-C14:1) (AACPS2), EC 6.2.1.20
   acyl carrier protein + ATP + tetradecenoate n C141 → AMP + Diphosphate + cis tetradec 7 enoyl acyl carrier protein n C141  (cytosol)
   Genes: aas [b2836]

20. Acyl-[acyl-carrier-protein] synthetase  (n-C16:0) (AACPS3), EC 6.2.1.20
   acyl carrier protein + ATP + Hexadecanoate n C160 → AMP + Palmitoyl ACP n C160ACP + Diphosphate  (cytosol)
   Genes: aas [b2836]

21. Acyl-[acyl-carrier-protein] synthetase  (n-C16:1) (AACPS4)
   acyl carrier protein + ATP + Hexadecenoate n C161 → AMP + cis hexadec 9 enoyl acyl carrier protein n C161 + Diphosphate  (cytosol)
   Genes: aas [b2836]

22. Endotoxin Synthesis (palmitoleoyl ACP) (EDTXS3)
   cis hexadec 9 enoyl acyl carrier protein n C161 + KDO 2 lipid IV A → acyl carrier protein + KDO 2 lipid IV A with palmitoleoyl  (cytosol)
   Genes: lpxP [b2378]

23. Acyl-[acyl-carrier-protein] synthetase  (n-C18:1) (AACPS5)
   acyl carrier protein + ATP + octadecenoate n C181 → AMP + cis octadec 11 enoyl acyl carrier protein n C181 + Diphosphate  (cytosol)
   Genes: aas [b2836]

24. Endotoxin Synthesis (myristoyl transferase) (EDTXS4)
   KDO 2 lipid IV A with palmitoleoyl + Myristoyl ACP n C140ACP → acyl carrier protein + cold adapted KDO 2 lipid A  (cytosol)
   Genes: lpxM [b1855]

25. Lipopolysaccharide synthesis (Ecoli) (LPSSYN_EC)
   3 ADP L glycero D manno heptose + 2 CDPethanolamine + 3 CMP 3 deoxy D manno octulosonate + KDO 2 lipid A + 2 UDPglucose → 3 ADP + 2 CDP + 3 CMP + 10 H + lipopolysaccharide Ecoli + 2 UDP  (cytosol)
   Genes: waaC [b3621] and waaF [b3620] and waaG [b3631] and waaO [b3627] and waaJ [b3626] and waaL [b3622]

26. UDP-3-O-acetylglucosamine deacetylase (UHGADA), EC 3.5.1.108
   H2O + UDP 3 O 3 hydroxytetradecanoyl N acetylglucosamine → Acetate + UDP 3 O 3 hydroxytetradecanoyl D glucosamine  (cytosol)
   Genes: lpxC [b0096]

27. UDP-3-O-(3-hydroxymyristoyl)glucosamine acyltransferase (U23GAAT), EC 2.3.1.191
   R 3 Hydroxytetradecanoyl acyl carrier protein + UDP 3 O 3 hydroxytetradecanoyl D glucosamine → acyl carrier protein + H + UDP 2 3 bis 3 hydroxytetradecanoyl glucosamine  (cytosol)
   Genes: lpxD [b0179]

28. Lipid A disaccaride synthase (LPADSS), EC 2.4.1.182
   2 3 Bis 3 hydroxytetradecanoyl beta D glucosaminyl 1 phosphate + UDP 2 3 bis 3 hydroxytetradecanoyl glucosamine → H + Lipid A Disaccharide + UDP  (cytosol)
   Genes: lpxB [b0182]

29. Tetraacyldisaccharide 4'kinase (TDSK), EC 2.7.1.130
   ATP + Lipid A Disaccharide → ADP + H + 2 3 2 3 Tetrakis beta hydroxymyristoyl D glucosaminyl 1 6 beta D glucosamine 1 4 bisphosphate  (cytosol)
   Genes: lpxK [b0915]

30. 3-deoxy-D-manno-octulosonic acid transferase (MOAT), EC 2.4.99.12
   CMP 3 deoxy D manno octulosonate + 2 3 2 3 Tetrakis beta hydroxymyristoyl D glucosaminyl 1 6 beta D glucosamine 1 4 bisphosphate → CMP + H + KDO lipid IV A  (cytosol)
   Genes: waaA [b3633]

31. 3-deoxy-D-manno-octulosonic acid transferase (MOAT2), EC 2.4.99.13
   CMP 3 deoxy D manno octulosonate + KDO lipid IV A → CMP + H + KDO 2 lipid IV A  (cytosol)
   Genes: waaA [b3633]

32. Endotoxin Synthesis (lauroyl transferase) (EDTXS1), EC 2.3.1.241
   Dodecanoyl ACP n C120ACP + KDO 2 lipid IV A → acyl carrier protein + KDO 2 lipid IV A with laurate  (cytosol)
   Genes: lpxL [b1054]

33. UDP-sugar hydrolase (USHD), EC 3.6.1.54
   H2O + UDP 2 3 bis 3 hydroxytetradecanoyl glucosamine → 2 H + 2 3 Bis 3 hydroxytetradecanoyl beta D glucosaminyl 1 phosphate + UMP  (cytosol)
   Genes: ushA [b0480]

34. UDP-N-acetylglucosamine 1-carboxyvinyltransferase (UAGCVT), EC 2.5.1.7
   Phosphoenolpyruvate + UDP N acetyl D glucosamine → Phosphate + UDP N acetyl 3 O 1 carboxyvinyl D glucosamine  (cytosol)
   Genes: murA [b3189]

35. UDP-N-acetylenolpyruvoylglucosamine reductase (UAPGR), EC 1.3.1.98
   H + Nicotinamide adenine dinucleotide phosphate reduced + UDP N acetyl 3 O 1 carboxyvinyl D glucosamine → Nicotinamide adenine dinucleotide phosphate + UDP N acetylmuramate  (cytosol)
   Genes: murB [b3972]

36. UDP-N-acetylmuramoyl-L-alanine synthetase (UAMAS), EC 6.3.2.8
   L Alanine + ATP + UDP N acetylmuramate → ADP + H + Phosphate + UDP N acetylmuramoyl L alanine  (cytosol)
   Genes: murC [b0091]

37. UDP-N-acetylmuramoyl-L-alanyl-D-glutamate synthetase (UAMAGS), EC 6.3.2.9
   ATP + D Glutamate + UDP N acetylmuramoyl L alanine → ADP + H + Phosphate + UDP N acetylmuramoyl L alanyl D glutamate  (cytosol)
   Genes: murD [b0088]

38. UDP-N-acetylmuramoyl-L-alanyl-D-glutamyl-meso-2,6-diaminopimelate synthetase (UAAGDS), EC 6.3.2.13
   meso 2 6 Diaminoheptanedioate + ATP + UDP N acetylmuramoyl L alanyl D glutamate → ADP + H + Phosphate + UDP N acetylmuramoyl L alanyl D gamma glutamyl meso 2 6 diaminopimelate  (cytosol)
   Genes: murE [b0085]

39. Glucose-1-phosphate thymidylyltransferase (G1PTT), EC 2.7.7.24
   dTTP + D Glucose 1 phosphate + H → dTDPglucose + Diphosphate  (cytosol)
   Genes: rfbA [b2039] or rffH [b3789]

40. DTDPglucose 4,6-dehydratase (TDPGDH), EC 4.2.1.46
   dTDPglucose → dTDP 4 dehydro 6 deoxy D glucose + H2O  (cytosol)
   Genes: rfbB [b2041] or rffG [b3788]

41. DTDP-4-amino-4,6-dideoxy-D-glucose transaminase (TDPAGTA), EC 2.6.1.59
   dTDP 4 dehydro 6 deoxy D glucose + L Glutamate → 2 Oxoglutarate + dTDP 4 amino 4 6 dideoxy D glucose  (cytosol)
   Genes: wecE [b3791]

42. DTDP-4-amino-4,6-dideoxy-D-glucose acetyltransferase (TDPADGAT), EC 2.3.1.210
   Acetyl CoA + dTDP 4 amino 4 6 dideoxy D glucose → Coenzyme A + dTDP 4 acetamido 4 6 dideoxy D galactose + H  (cytosol)
   Genes: rffC [b3790]

43. DTDP-4-dehydrorhamnose 3,5-epimerase (TDPDRE), EC 5.1.3.13
   dTDP 4 dehydro 6 deoxy D glucose → dTDP 4 dehydro 6 deoxy L mannose  (cytosol)
   Genes: rfbC [b2038]

44. DTDP-4-dehydrorhamnose reductase (TDPDRR), EC 1.1.1.133
   dTDP 4 dehydro 6 deoxy L mannose + H + Nicotinamide adenine dinucleotide phosphate reduced → dTDP L rhamnose + Nicotinamide adenine dinucleotide phosphate  (cytosol)
   Genes: rfbD [b2040]

45. UTP-glucose-1-phosphate uridylyltransferase (irreversible) (GALUi), EC 2.7.7.64, 2.7.7.9
   D Glucose 1 phosphate + H + UTP → Diphosphate + UDPglucose  (cytosol)
   Genes: galU [b1236] or galF [b2042]

46. UDPglucose 6-dehydrogenase (UDPGD), EC 1.1.1.22
   H2O + 2 Nicotinamide adenine dinucleotide + UDPglucose → 3 H + 2 Nicotinamide adenine dinucleotide reduced + UDP D glucuronate  (cytosol)
   Genes: ugd [b2028]

47. GDP-4-dehydro-6-deoxy-D-mannose epimerase (GDMANE), EC 5
   GDP 4 dehydro 6 deoxy D mannose → GDP 4 oxo L fucose  (cytosol)
   Genes: fcl [b2052]

48. Glutamine-fructose-6-phosphate transaminase (GF6PTA), EC 2.6.1.16
   D Fructose 6 phosphate + L Glutamine → D Glucosamine 6 phosphate + L Glutamate  (cytosol)
   Genes: glmS [b3729]

49. Phosphoglucosamine mutase (PGAMT), EC 5.4.2.10
   D Glucosamine 1 phosphate ⇌ D Glucosamine 6 phosphate  (cytosol)
   Genes: glmM [b3176]

50. Glutamate racemase (GLUR), EC 5.1.1.3
   D Glutamate ⇌ L Glutamate  (cytosol)
   Genes: murI [b3967]

51. GDP-D-mannose dehydratase (GMAND), EC 4.2.1.47
   GDP D mannose → GDP 4 dehydro 6 deoxy D mannose + H2O  (cytosol)
   Genes: gmd [b2053]

52. GDP-4-oxo-L-fucose reductase (GOFUCR), EC 1.1.1.271
   GDP 4 oxo L fucose + H + Nicotinamide adenine dinucleotide phosphate reduced → GDP L fucose + Nicotinamide adenine dinucleotide phosphate  (cytosol)
   Genes: fcl [b2052]

53. Glycerophosphodiester phosphodiesterase (Glycerophosphoserine) (GPDDA3), EC 3.1.4.46
   Glycerophosphoserine + H2O → Glycerol 3 phosphate + H + L Serine  (cytosol)
   Genes: glpQ [b2239]

54. Glycerophosphodiester phosphodiesterase (Glycerophosphoinositol) (GPDDA5), EC 3.1.4.44
   sn Glycero 3 phospho 1 inositol + H2O → Glycerol 3 phosphate + H + myo Inositol  (cytosol)
   Genes: glpQ [b2239]

55. 3-deoxy -D-manno-octulosonic -acid 8-phosphate synthase (KDOPS), EC 2.5.1.55
   D Arabinose 5 phosphate + H2O + Phosphoenolpyruvate → 3 Deoxy D manno octulosonate 8 phosphate + Phosphate  (cytosol)
   Genes: kdsA [b1215]

56. 3-deoxy-manno-octulosonate-8-phosphatase (KDOPP), EC 3.1.3.45
   H2O + 3 Deoxy D manno octulosonate 8 phosphate → 3 Deoxy D manno 2 octulosonate + Phosphate  (cytosol)

57. 3-deoxy-manno-octulosonate cytidylyltransferase (KDOCT2), EC 2.7.7.38
   CTP + 3 Deoxy D manno 2 octulosonate → CMP 3 deoxy D manno octulosonate + Diphosphate  (cytosol)
   Genes: kdsB [b0918]

58. Mannose-1-phosphate guanylyltransferase (GDP) (MAN1PT2), EC 2.7.7.22
   GDP + H + D Mannose 1 phosphate → GDP D mannose + Phosphate  (cytosol)
   Genes: cpsB [b2049]

59. Myo-inositol 1-phosphatase (MI1PP), EC 3.1.3.25
   H2O + 1D myo Inositol 1 phosphate → myo Inositol + Phosphate  (cytosol)
   Genes: suhB [b2533]

60. Ethanolamine phosphotransferase (PEPT_EC), EC 2.7.8.1
   CMP + H + 0.02 Phosphatidylethanolamine ecoli ⇌ 0.02 1 2 Diacylglycerol Ecoli + CDPethanolamine  (cytosol)

61. Diacylglycerol kinase (DAGK_EC)
   0.02 1 2 Diacylglycerol Ecoli + ATP → ADP + H + 0.02 phosphatidate Ecoli  (cytosol)
   Genes: dgkA [b4042]

62. Phosphatidate phosphatase (PAPA_EC)
   H2O + 0.02 phosphatidate Ecoli → 0.02 1 2 Diacylglycerol Ecoli + Phosphate  (cytosol)

63. Phospholipase A (phosphatidylglycerol) (PLIPA1)
   H2O + 0.02 Phosphatidylglycerol Ecoli → 0.02 acyl glycerophosphoglycerol Ecoli + H + 0.36 Hexadecanoate n C160 + 0.07 Hexadecenoate n C161 + 0.5 octadecenoate n C181 + 0.02 tetradecanoate n C140 + 0.05 tetradecenoate n C141  (cytosol)
   Genes: pldA [b3821]

64. Lysophospholipase L (acyl-glycerophosphoglycerol) (LPLIPA1)
   0.02 acyl glycerophosphoglycerol Ecoli + H2O → Glycerophosphoglycerol + H + 0.36 Hexadecanoate n C160 + 0.07 Hexadecenoate n C161 + 0.5 octadecenoate n C181 + 0.02 tetradecanoate n C140 + 0.05 tetradecenoate n C141  (cytosol)
   Genes: pldB [b3825]

65. Glycerophosphodiester phosphodiesterase (Glycerophosphoglycerol) (GPDDA4), EC 3.1.4.46
   Glycerophosphoglycerol + H2O → Glycerol + Glycerol 3 phosphate + H  (cytosol)
   Genes: glpQ [b2239]

66. Lysophospholipase L (acyl transfer to phosphatidylglycerol) (LPLIPA6)
   0.02 acyl glycerophosphoglycerol Ecoli + 0.02 Phosphatidylglycerol Ecoli → 0.02 acyl phosphatidylglycerol Ecoli + Glycerophosphoglycerol  (cytosol)
   Genes: pldB [b3825]

67. Phosphlipase A (phosphatidylethanolamine) (PLIPA2)
   H2O + 0.02 Phosphatidylethanolamine ecoli → 0.02 acyl glycerophosphoethanolamine Ecoli + H + 0.36 Hexadecanoate n C160 + 0.07 Hexadecenoate n C161 + 0.5 octadecenoate n C181 + 0.02 tetradecanoate n C140 + 0.05 tetradecenoate n C141  (cytosol)
   Genes: pldA [b3821]

68. Lysophospholipase L (acyl-glycerophosphoethanolamine) (LPLIPA2)
   0.02 acyl glycerophosphoethanolamine Ecoli + H2O → sn Glycero 3 phosphoethanolamine + H + 0.36 Hexadecanoate n C160 + 0.07 Hexadecenoate n C161 + 0.5 octadecenoate n C181 + 0.02 tetradecanoate n C140 + 0.05 tetradecenoate n C141  (cytosol)
   Genes: pldB [b3825]

69. Glycerophosphodiester phosphodiesterase (Glycerophosphoethanolamine) (GPDDA2), EC 3.1.4.2, 3.1.4.46
   sn Glycero 3 phosphoethanolamine + H2O → Ethanolamine + Glycerol 3 phosphate + H  (cytosol)
   Genes: glpQ [b2239]

70. Ethanolamine ammonia-lyase (ETHAAL), EC 4.3.1.7
   Ethanolamine → Acetaldehyde + Ammonium  (cytosol)
   Genes: eutC [b2440] and eutB [b2441]

71. Lysophospholipase L (acyl transfer to phosphatidylglycerol) (LPLIPA4)
   0.02 acyl glycerophosphoethanolamine Ecoli + 0.02 Phosphatidylglycerol Ecoli → 0.02 acyl phosphatidylglycerol Ecoli + sn Glycero 3 phosphoethanolamine  (cytosol)
   Genes: pldB [b3825]

72. Phospholipase A (phosphatidylcholine) (PLIPA3)
   H2O + 0.02 Phosphatidylcholine Ecoli → 0.02 acyl glycerophosphocholine + H + 0.36 Hexadecanoate n C160 + 0.07 Hexadecenoate n C161 + 0.5 octadecenoate n C181 + 0.02 tetradecanoate n C140 + 0.05 tetradecenoate n C141  (cytosol)
   Genes: pldA [b3821]

73. Lysophospholipase L (acyl-glycerophosphocholine) (LPLIPA3)
   0.02 acyl glycerophosphocholine + H2O → sn Glycero 3 phosphocholine + H + 0.36 Hexadecanoate n C160 + 0.07 Hexadecenoate n C161 + 0.5 octadecenoate n C181 + 0.02 tetradecanoate n C140 + 0.05 tetradecenoate n C141  (cytosol)
   Genes: pldB [b3825]

74. Glycerophosphodiester phosphodiesterase (Glycerophosphocholine) (GPDDA1), EC 3.1.4.2, 3.1.4.46
   sn Glycero 3 phosphocholine + H2O → Choline + Glycerol 3 phosphate + H  (cytosol)
   Genes: glpQ [b2239]

75. Lysophospholipase L (acyl transfer to phosphatidylglycerol) (LPLIPA5)
   0.02 acyl glycerophosphocholine + 0.02 Phosphatidylglycerol Ecoli → 0.02 acyl phosphatidylglycerol Ecoli + sn Glycero 3 phosphocholine  (cytosol)
   Genes: pldB [b3825]

76. Sedoheptulose 7-phosphate isomerase (S7PI), EC 5.3.1.28
   Sedoheptulose 7 phosphate → D Glycero D manno heptose 7 phosphate  (cytosol)
   Genes: gmhA [b0222]

77. D-glycero-D-manno-heptose 7-phosphate kinase (GMHEPK)
   ATP + D Glycero D manno heptose 7 phosphate → ADP + D Glycero D manno heptose 1 7 bisphosphate + H  (cytosol)
   Genes: hldE [b3052]

78. D-glycero-D-manno-heptose 1,7-bisphosphate phosphatase (GMHEPPA)
   D Glycero D manno heptose 1 7 bisphosphate + H2O → D Glycero D manno heptose 1 phosphate + Phosphate  (cytosol)
   Genes: gmhB [b0200]

79. D-glycero-D-manno-hepose 1-phosphate adenyltransferase (GMHEPAT), EC 2.7.7.70
   ATP + D Glycero D manno heptose 1 phosphate + H → ADP D glycero D manno heptose + Diphosphate  (cytosol)
   Genes: hldE [b3052]

80. UDPgalactopyranose mutase (UDPGALM), EC 5.4.99.9
   UDPgalactose → UDP D galacto 1 4 furanose  (cytosol)
   Genes: glf [b2036]

Genes: aas, wzyE, wecA, rffM, rfaD, ddlA, ddlB, dgkA, lpxL, lpxM, lpxP, eutC, eutB, glmU, rfbA, rffH, galU, galF, fcl, glmS, murI, gmd, hldE, gmhB, glpQ, kdsB, kdsA, lpxB, pldB, waaC, waaF, waaG, waaO, waaJ, waaL, cpsB, suhB, waaA, mraY, glmM, pldA, gmhA, rffC, wecE, rfbC, rfbD, rfbB, rffG, lpxK, lpxD, murE, wecC, wecB, lpxA, murA, murG, murD, murC, murB, glf, ugd, murF, lpxC, ushA